One subsystem of KBase model GCF_001008165.2, a genome-scale metabolic model of Croceibacterium atlanticum: 5 reactions and 11 genes.
The model file names no subsystems; reactions are grouped by the subsystem or pathway that their identifiers have in BiGG, VMH, KEGG or MetaCyc, so a group may be only a fragment of its pathway.

reaction | equation | compartment | EC | gene rule | PMID
Cadmium-translocating P-type ATPase | H2O [cytosol] + ATP [cytosol] + Cd2+ [cytosol] → ADP [cytosol] + Phosphate [cytosol] + H+ [cytosol] + Cd2+ [extracellular space] | several | 3.6.3.3, 3.6.3.46, 3.A.3.-.- | WYH_RS12660 and WYH_RS16120 and WYH_RS05455 and WYH_RS12725 and WYH_RS09510 and WYH_RS09645 | -
iron (II) transport via ABC system | H2O [cytosol] + ATP [cytosol] + Fe2+ [extracellular space] → ADP [cytosol] + Phosphate [cytosol] + H+ [cytosol] + Fe2+ [cytosol] | several | - | WYH_RS14500 | -
phosphate-transporting ATPase | H2O [cytosol] + ATP [cytosol] + Phosphate [extracellular space] ⇌ ADP [cytosol] + 2 Phosphate [cytosol] + H+ [cytosol] | several | 3.6.3.27, 3.A.1.7.-, 7.3.2.1 | WYH_RS01865 and WYH_RS01875 and WYH_RS01870 and WYH_RS01880 | -
ATP phosphohydrolase (ferric-ion-transporting) | H2O [cytosol] + ATP [cytosol] + fe3 [extracellular space] → ADP [cytosol] + Phosphate [cytosol] + H+ [cytosol] + fe3 [cytosol] | several | 3.6.3.30, 7.2.2.e | - | -
Mercury (Hg+2) ABC transporter | H2O [cytosol] + ATP [cytosol] + Hg2+ [cytosol] → ADP [cytosol] + Phosphate [cytosol] + H+ [cytosol] + Hg2+ [extracellular space] | several | - | WYH_RS12660 and WYH_RS16120 and WYH_RS05455 and WYH_RS12725 and WYH_RS09510 and WYH_RS09645 | -

Subsystem: Inorganic Ion Transport and Metabolism